Folate Metabolism in an organism or community that the file does not name
Subsystem of Halomonas_RAST (EnuhBlaise/Halomonas-elongata-Genome-Scale-Model), a genome-scale metabolic model of an organism or community that the file does not name. It holds 13 reactions and 22 genes.
The model file names no subsystems; reactions are grouped by the subsystem or pathway that their identifiers have in BiGG, VMH, KEGG or MetaCyc, so a group may be only a fragment of its pathway.

1. Alkaline phosphatase  Dihydroneopterin, EC 3.1.3.1
   2-Amino-4-hydroxy-6-(erythro-1,2,3-trihydroxypropyl)dihydropteridine triphosphate + 3 H2O => Dihydroneopterin + 2 H+ + 3 Phosphate  (cytosol)
   Genes: fig_6666666_879901_peg_1207

2. Folate reductase, EC 1.5.1.3
   Nicotinamide adenine dinucleotide phosphate - reduced + Folate => 7,8-Dihydrofolate + Nicotinamide adenine dinucleotide phosphate  (cytosol)
   Genes: fig_6666666_879901_peg_1604

3. Glycolaldehyde dehydrogenase, EC 1.2.1.21
   Glycolaldehyde + H2O + Nicotinamide adenine dinucleotide => Glycolate + 2 H+ + Nicotinamide adenine dinucleotide - reduced  (cytosol)
   Genes: fig_6666666_879901_peg_3013 or fig_6666666_879901_peg_3100 or fig_6666666_879901_peg_580

4. 2-amino-4-hydroxy-6-hydroxymethyldihydropteridine diphosphokinase
   ATP + 2 Amino 4 hydroxy 6 hydroxymethyl 7 8 dihydropteridine => AMP + H+ + 2 Amino 4 hydroxy 6 hydroxymethyl 7 8 dihydropteridine diphosphate C7H8N5O8P2  (cytosol)
   Genes: fig_6666666_879901_peg_1824 or fig_6666666_879901_peg_3166

5. Dihydropteroate synthase, EC 2.5.1.15
   4-Aminobenzoate + 2 Amino 4 hydroxy 6 hydroxymethyl 7 8 dihydropteridine diphosphate C7H8N5O8P2 => Dihydropteroate + Diphosphate  (cytosol)
   Genes: fig_6666666_879901_peg_3150

6. Aminomethyltransferase, EC 2.1.2.10
   5-Formyltetrahydrofolate + H+ => H2O + 5,10-Methenyltetrahydrofolate  (cytosol)
   Genes: fig_6666666_879901_peg_734

7. Methenyltetrahydrofolate cyclohydrolase, EC 3.5.4.9
   H2O + 5,10-Methenyltetrahydrofolate <=> 10-Formyltetrahydrofolate + H+  (cytosol)
   Genes: fig_6666666_879901_peg_364 or fig_6666666_879901_peg_3930

8. Formyltetrahydrofolate deformylase, EC 3.5.1.10
   10-Formyltetrahydrofolate + H2O => Formate + H+ + 5,6,7,8-Tetrahydrofolate  (cytosol)
   Genes: fig_6666666_879901_peg_1025 or fig_6666666_879901_peg_451

9. Formate-tetrahydrofolate ligase, EC 6.3.4.3
   ATP + Formate + 5,6,7,8-Tetrahydrofolate => 10-Formyltetrahydrofolate + ADP + Phosphate  (cytosol)
   Genes: fig_6666666_879901_peg_364

10. Glycine Cleavage System, EC 2.1.2.10
   Glycine + Nicotinamide adenine dinucleotide + 5,6,7,8-Tetrahydrofolate => CO2 + 5,10-Methylenetetrahydrofolate + Nicotinamide adenine dinucleotide - reduced + Ammonium  (cytosol)
   Genes: fig_6666666_879901_peg_1917 or fig_6666666_879901_peg_2872 or (fig_6666666_879901_peg_1917 and fig_6666666_879901_peg_2872 and fig_6666666_879901_peg_2873) or (fig_6666666_879901_peg_2872 and fig_6666666_879901_peg_2873 and fig_6666666_879901_peg_3523) or (fig_6666666_879901_peg_2872 and fig_6666666_879901_peg_2875 and fig_6666666_879901_peg_3523) or (fig_6666666_879901_peg_1917 and fig_6666666_879901_peg_2872 and fig_6666666_879901_peg_2873 and fig_6666666_879901_peg_3699)

11. Methylenetetrahydrofolate dehydrogenase (NADP), EC 1.5.1.5
   5,10-Methylenetetrahydrofolate + Nicotinamide adenine dinucleotide phosphate <=> 5,10-Methenyltetrahydrofolate + Nicotinamide adenine dinucleotide phosphate - reduced  (cytosol)
   Genes: fig_6666666_879901_peg_3930

12. Tetrahydrofolate aminomethyltransferase, EC 2.1.2.10
   H2O + 5,10-Methenyltetrahydrofolate => 5-Formyltetrahydrofolate + H+  (cytosol)
   Genes: fig_6666666_879901_peg_2740

13. 5 10 methylenetetrahydrofolatereductase  NADPH, EC 1.5.1.20
   2 H+ + 5,10-Methylenetetrahydrofolate + Nicotinamide adenine dinucleotide phosphate - reduced => 5-Methyltetrahydrofolate + Nicotinamide adenine dinucleotide phosphate  (cytosol)
   Genes: fig_6666666_879901_peg_2580 or fig_6666666_879901_peg_3921